Tyrosine metabolism in an organism or community that the file does not name
Subsystem of sma_target_model_sco (kaist-sbml/gem), a genome-scale metabolic model of an organism or community that the file does not name. It holds 5 reactions and 1 gene.

1. 5,6-dihydroxyindole:oxygen oxidoreductase (R04884)
   2 Indole-5,6-quinone + 2 H2O ⇌ 2 5,6-Dihydroxyindole + O2  (cytoplasm)
   Genes: SAP1_RS06205

2. L-Tyrosine:oxygen oxidoreductase (R00731)
   H2O + L-dopa zwitterion ⇌ L-Tyrosine + O2  (cytoplasm)
   Genes: SAP1_RS06205

3. L-Tyrosine,L-dopa:oxygen oxidoreductase (R02078)
   O2 + L-Tyrosine ⇌ L-dopaquinone zwitterion + H2O + L-dopa zwitterion  (cytoplasm)
   Genes: SAP1_RS06205

4. 3,4-dihydroxy-L-phenylalanine:oxygen oxidoreductase (R00045)
   2 L-dopa zwitterion + O2 ⇌ 2 L-dopaquinone zwitterion + 2 H2O  (cytoplasm)
   Genes: SAP1_RS06205

5. 1,2-benzenediol:oxygen oxidoreductase (R00031)
   O2 + 2 L-Tyrosine ⇌ 2 L-dopa zwitterion  (cytoplasm)
   Genes: SAP1_RS06205